m9-EX_sbt__D_e10.0-EX_arg__L_e10.0Context_Model (extrevaro/e-merlin): Purine and Pyrimidine Biosynthesis
Organism: Escherichia coli str. K-12 substr. MG1655
15 reactions and 14 genes.
The model file names no subsystems; reactions are grouped by the subsystem or pathway that their identifiers have in BiGG, VMH, KEGG or MetaCyc, so a group may be only a fragment of its pathway.

1. Phosphoribosylaminoimidazolecarboxamide formyltransferase (AICART), EC 2.1.2.3
   10-Formyltetrahydrofolate + 5-Amino-1-(5-Phospho-D-ribosyl)imidazole-4-carboxamide <=> 5-Formamido-1-(5-phospho-D-ribosyl)imidazole-4-carboxamide + 5,6,7,8-Tetrahydrofolate  (cytosol)
   Genes: purH

2. IMP cyclohydrolase (IMPC), EC 2.1.2.3, 3.5.4.10
   H2O + IMP C10H11N4O8P <=> 5-Formamido-1-(5-phospho-D-ribosyl)imidazole-4-carboxamide  (cytosol)
   Genes: purH

3. Aspartate carbamoyltransferase (ASPCT), EC 2.1.3.2
   L-Aspartate + Carbamoyl phosphate => N-Carbamoyl-L-aspartate + H+ + Phosphate  (cytosol)
   Genes: pyrB or (pyrI and pyrB)

4. Dihydroorotase (DHORTS), EC 3.5.2.3
   (S)-Dihydroorotate + H2O <=> N-Carbamoyl-L-aspartate + H+  (cytosol)
   Genes: pyrC

5. CTP synthase (glutamine) (CTPS2), EC 6.3.4.2
   ATP C10H12N5O13P3 + L-Glutamine + H2O + UTP C9H11N2O15P3 => ADP C10H12N5O10P2 + CTP C9H12N3O14P3 + L-Glutamate + 2 H+ + Phosphate  (cytosol)
   Genes: pyrG

6. Fumarate dependent DHORD (DHORDfum), EC 1.3.98.1
   (S)-Dihydroorotate + Fumarate => Orotate C5H3N2O4 + Succinate  (cytosol)

7. Orotate phosphoribosyltransferase (ORPT), EC 2.4.2.10
   Orotidine 5'-phosphate + Diphosphate <=> Orotate C5H3N2O4 + 5-Phospho-alpha-D-ribose 1-diphosphate  (cytosol)
   Genes: pyrE

8. Glutamine phosphoribosyldiphosphate amidotransferase (GLUPRT), EC 2.4.2.14
   L-Glutamine + H2O + 5-Phospho-alpha-D-ribose 1-diphosphate => L-Glutamate + Diphosphate + 5-Phospho-beta-D-ribosylamine  (cytosol)
   Genes: purF

9. Phosphoribosylglycinamide synthase (PRAGSr), EC 6.3.4.13
   ATP C10H12N5O13P3 + Glycine + 5-Phospho-beta-D-ribosylamine <=> ADP C10H12N5O10P2 + N1-(5-Phospho-D-ribosyl)glycinamide + H+ + Phosphate  (cytosol)
   Genes: purD

10. GAR transformylase-T (GART), EC 2.1.2, 2.1.2.-
   ATP C10H12N5O13P3 + Formate + N1-(5-Phospho-D-ribosyl)glycinamide => ADP C10H12N5O10P2 + N2-Formyl-N1-(5-phospho-D-ribosyl)glycinamide + H+ + Phosphate  (cytosol)
   Genes: purT

11. Phosphoribosylformylglycinamidine synthase (PRFGS), EC 6.3.5.3
   ATP C10H12N5O13P3 + N2-Formyl-N1-(5-phospho-D-ribosyl)glycinamide + L-Glutamine + H2O => ADP C10H12N5O10P2 + 2-(Formamido)-N1-(5-phospho-D-ribosyl)acetamidine + L-Glutamate + H+ + Phosphate  (cytosol)
   Genes: purL

12. Phosphoribosylaminoimidazole synthase (PRAIS), EC 6.3.3.1
   ATP C10H12N5O13P3 + 2-(Formamido)-N1-(5-phospho-D-ribosyl)acetamidine => ADP C10H12N5O10P2 + 5-amino-1-(5-phospho-D-ribosyl)imidazole + 2 H+ + Phosphate  (cytosol)
   Genes: purM

13. IMP dehydrogenase (IMPD), EC 1.1.1.205
   H2O + IMP C10H11N4O8P + Nicotinamide adenine dinucleotide => H+ + Nicotinamide adenine dinucleotide - reduced + Xanthosine 5'-phosphate  (cytosol)
   Genes: guaB

14. GMP synthase (GMPS2), EC 6.3.5.2
   ATP C10H12N5O13P3 + L-Glutamine + H2O + Xanthosine 5'-phosphate => AMP C10H12N5O7P + L-Glutamate + GMP C10H12N5O8P + 2 H+ + Diphosphate  (cytosol)
   Genes: guaA

15. Orotidine-5'-phosphate decarboxylase (OMPDC), EC 4.1.1.23
   H+ + Orotidine 5'-phosphate => CO2 + UMP C9H11N2O9P  (cytosol)
   Genes: pyrF